One subsystem of blankName (QuantitativeBiology/ai-hackathon-humangem), a genome-scale metabolic model of Homo sapiens: 49 reactions and 16 genes.

1. MAR08275, EC 2.4.1.206
   LacCer pool + UDP-N-acetylglucosamine -> H+ + lc3Cer + UDP  (Golgi apparatus)
   Genes: B3GNT5
   KEGG R05971; MetaNetX MNXR96198

2. MAR08276, EC 2.4.1.-
   lc3Cer + UDP-galactose -> H+ + lc4Cer + UDP  (Golgi apparatus)
   Genes: B3GALT5
   KEGG R06006; MetaNetX MNXR96167

3. MAR08262, EC 2.4.1.69
   GDP-L-fucose + lc4Cer -> GDP + H+ + type I H glycolipid  (Golgi apparatus)
   Genes: FUT1 or FUT2
   MetaNetX MNXR99725

4. MAR08263
   type I H glycolipid + UDP-N-acetyl-D-galactosamine -> H+ + type I A glycolipid + UDP  (Golgi apparatus)
   Genes: ABO
   MetaNetX MNXR95168

5. MAR08264, EC 2.4.1.65
   GDP-L-fucose + type I A glycolipid -> fucacgalfucgalacglcgalgluside heparan sulfate + GDP + H+  (Golgi apparatus)
   Genes: FUT5 or FUT6 or FUT3
   KEGG R06162; MetaNetX MNXR99741

6. MAR08267, EC 2.4.1.40
   type I H glycolipid + UDP-galactose -> H+ + type I B glycolipid + UDP  (Golgi apparatus)
   Genes: ABO
   MetaNetX MNXR95170

7. MAR08268, EC 2.4.1.65
   GDP-L-fucose + type I B glycolipid -> fucgalfucgalacglcgalgluside heparan sulfate + GDP + H+  (Golgi apparatus)
   Genes: FUT5 or FUT6 or FUT3
   KEGG R06162; MetaNetX MNXR99745

8. MAR08271, EC 2.4.1.65
   GDP-L-fucose + type I H glycolipid -> GDP + glycolipid + H+  (Golgi apparatus)
   Genes: FUT5 or FUT6 or FUT3
   MetaNetX MNXR99743

9. Fucosyltransferase 3 (Galactoside 3 (4)-L-Fucosyltransferase, Lewis Blood Group Included) 1, EC 2.4.1.65
   GDP-L-fucose + type I H glycolipid -> GDP + H+ + Leb Glycolipid  (Golgi apparatus)
   Genes: FUT3
   Evidence: PMID 12424536, 12493760, 1977660
   MetaNetX MNXR99739

10. MAR08318, EC 2.4.99.6
   CMP-N-acetylneuraminate + lc4Cer -> acngalacglcgalgluside heparan sulfate + CMP + H+  (Golgi apparatus)
   Genes: ST3GAL4 or ST3GAL3
   MetaNetX MNXR104549

11. MAR08319
   acngalacglcgalgluside heparan sulfate + GDP-L-fucose -> GDP + H+ + IV3Neu5Ac,III4Fuc-Lc4Cer  (Golgi apparatus)
   Genes: FUT3
   MetaNetX MNXR99739

12. MAR08277, EC 2.4.1.-
   lc3Cer + UDP-galactose -> H+ + lactoneotetraosylceramide + UDP  (Golgi apparatus)
   Genes: B3GNT3
   MetaNetX MNXR96173

13. MAR08278, EC 2.4.1.-
   lactoneotetraosylceramide + UDP-N-acetylglucosamine -> H+ + nLc5Cer + UDP  (Golgi apparatus)
   Genes: B3GNT2
   MetaNetX MNXR96169

14. MAR08279, EC 2.4.1.-
   nLc5Cer [Golgi apparatus] + UDP-galactose [Golgi apparatus] -> H+ [Golgi apparatus] + nLc6Cer [cytosol] + UDP [Golgi apparatus]
   Genes: B3GNT3
   MetaNetX MNXR96177

15. UDP-GlcNac:Betagal Beta-1, 3-N-Acetylglucosaminyltransferase 3, Golgi Apparatus
   nLc5Cer + UDP-galactose -> H+ + nLc6Cer + UDP  (Golgi apparatus)
   Genes: B3GNT3
   Evidence: PMID 10072769
   MetaNetX MNXR96177

16. MAR08291, EC 2.4.1.69
   GDP-L-fucose + nLc6Cer -> GDP + H+ + VI2Fuc-nLc6  (Golgi apparatus)
   Genes: FUT1 or FUT2
   KEGG R06035; MetaNetX MNXR99731

17. MAR08292, EC 2.4.1.40
   UDP-N-acetyl-D-galactosamine + VI2Fuc-nLc6 -> acgalfucgalacglcgal14acglcgalgluside heparan sulfate + H+ + UDP  (Golgi apparatus)
   Genes: ABO
   MetaNetX MNXR95178

18. MAR08293, EC 2.4.1.-
   acgalfucgalacglcgal14acglcgalgluside heparan sulfate + UDP-galactose -> galacgalfucgalacglcgal14acglcgalgluside heparan sulfate + H+ + UDP  (Golgi apparatus)
   Genes: B3GNT3
   MetaNetX MNXR96179

19. MAR08294, EC 2.4.1.69
   galacgalfucgalacglcgal14acglcgalgluside heparan sulfate + GDP-L-fucose -> fucgalacgalfucgalacglcgal14acglcgalgluside heparan sulfate + GDP + H+  (Golgi apparatus)
   Genes: FUT1 or FUT2
   MetaNetX MNXR99733

20. MAR08295, EC 2.4.1.40
   fucgalacgalfucgalacglcgal14acglcgalgluside heparan sulfate + UDP-N-acetyl-D-galactosamine -> H+ + type IIIAb + UDP  (Golgi apparatus)
   Genes: ABO
   MetaNetX MNXR95180

21. MAR08298, EC 2.4.1.40
   UDP-galactose + VI2Fuc-nLc6 -> galfucgalacglcgal14acglcgalgluside heparan sulfate + H+ + UDP  (Golgi apparatus)
   Genes: ABO
   MetaNetX MNXR95182

22. MAR08330, EC 2.4.1.-
   GDP-L-fucose + VI2Fuc-nLc6 -> fucfucgalacglcgal14acglcgalgluside heparan sulfate + GDP + H+  (Golgi apparatus)
   Genes: FUT9
   MetaNetX MNXR99757

23. MAR08331, EC 2.4.1.-
   fucfucgalacglcgal14acglcgalgluside heparan sulfate + GDP-L-fucose -> fucfucfucgalacglcgal14acglcgalgluside heparan sulfate + GDP + H+  (Golgi apparatus)
   Genes: FUT9
   MetaNetX MNXR99759

24. MAR08305
   nLc6Cer + UDP-N-acetylglucosamine -> H+ + nLc7Cer + UDP  (Golgi apparatus)
   Genes: B3GNT2
   KEGG R05974; MetaNetX MNXR96171

25. MAR08306, EC 2.4.1.-
   nLc7Cer + UDP-galactose -> H+ + nLc8Cer + UDP  (Golgi apparatus)
   Genes: B3GNT3
   KEGG R06097; MetaNetX MNXR96183

26. MAR08307, EC 2.4.1.-
   GDP-L-fucose + nLc8Cer -> fucgalacglc13galacglcgal14acglcgalgluside heparan sulfate + GDP + H+  (Golgi apparatus)
   Genes: FUT9
   MetaNetX MNXR99769

27. MAR08308, EC 2.4.1.-
   fucgalacglc13galacglcgal14acglcgalgluside heparan sulfate + GDP-L-fucose -> fucfucgalacglc13galacglcgal14acglcgalgluside heparan sulfate + GDP + H+  (Golgi apparatus)
   Genes: FUT9
   MetaNetX MNXR99747

28. MAR08309, EC 2.4.1.-
   fucfucgalacglc13galacglcgal14acglcgalgluside heparan sulfate + GDP-L-fucose -> fucfucfucgalacglc13galacglcgal14acglcgalgluside heparan sulfate + GDP + H+  (Golgi apparatus)
   Genes: FUT9
   MetaNetX MNXR99749

29. MAR08316, EC 2.4.1.150
   nLc6Cer + UDP-N-acetylglucosamine -> G00077 + H+ + UDP  (Golgi apparatus)
   Genes: GCNT2
   KEGG R06189; MetaNetX MNXR100079

30. MAR08317, EC 2.4.1.-
   G00077 [Golgi apparatus] + UDP-galactose [Golgi apparatus] -> H+ [cytosol] + iso-nLc8Cer [cytosol] + UDP [Golgi apparatus]
   Genes: B3GNT3
   MetaNetX MNXR96181

31. UDP-GlcNac:Betagal Beta-1, 3-N-Acetylglucosaminyltransferase 3, Golgi Apparatus
   G00077 + UDP-galactose -> H+ + UDP + I-Antigen  (Golgi apparatus)
   Genes: B3GNT3
   Evidence: PMID 10072769
   MetaNetX MNXR96181

32. Galactoside 2-Alpha-L-Fucosyltransferase 1, EC 2.4.1.69
   2 GDP-L-fucose + I-Antigen -> fucfucgalacglcgalacglcgal14acglcgalgluside heparan sulfate + 2 GDP + 2 H+  (Golgi apparatus)
   Genes: FUT1
   Evidence: PMID 2118655
   MetaNetX MNXR99731

33. MAR08302, EC 2.4.1.40
   fucfucgalacglcgalacglcgal14acglcgalgluside heparan sulfate + 2 UDP-galactose -> galgalfucfucgalacglcgalacglcgal14acglcgalgluside heparan sulfate + 2 H+ + 2 UDP  (Golgi apparatus)
   Genes: ABO
   MetaNetX MNXR95184

34. MAR08332, EC 2.4.1.-
   GDP-L-fucose + nLc6Cer -> GDP + H+ + V3Fuc-nLc6Cer  (Golgi apparatus)
   Genes: FUT9
   KEGG R06038; MetaNetX MNXR99761

35. MAR08333, EC 2.4.1.-
   GDP-L-fucose + V3Fuc-nLc6Cer -> fucfuc132galacglcgal14acglcgalgluside heparan sulfate + GDP + H+  (Golgi apparatus)
   Genes: FUT9
   MetaNetX MNXR99763

36. MAR08334, EC 2.4.1.-
   GDP-L-fucose + nLc6Cer -> GDP + H+ + III3Fuc-nLc6Cer  (Golgi apparatus)
   Genes: FUT9
   KEGG R06230; MetaNetX MNXR99768

37. MAR08337, EC 2.4.99.10
   CMP-N-acetylneuraminate + nLc6Cer -> CMP + H+ + VI3NeuAc-nLc6Cer  (Golgi apparatus)
   Genes: ST3GAL6
   KEGG R06037; MetaNetX MNXR104553

38. MAR08280, EC 2.4.1.69
   GDP-L-fucose + lactoneotetraosylceramide -> GDP + H+ + type II H glycolipid  (Golgi apparatus)
   Genes: FUT1 or FUT2
   MetaNetX MNXR99727

39. MAR08281, EC 2.4.1.40
   type II H glycolipid + UDP-galactose -> galfuc12gal14acglcgalgluside heparan sulfate + H+ + UDP  (Golgi apparatus)
   Genes: ABO
   MetaNetX MNXR95172

40. MAR08284, EC 2.4.1.40
   type II H glycolipid + UDP-N-acetyl-D-galactosamine -> acgalfuc12gal14acglcgalgluside heparan sulfate + H+ + UDP  (Golgi apparatus)
   Genes: ABO
   MetaNetX MNXR95174

41. MAR08285, EC 2.4.1.-
   acgalfuc12gal14acglcgalgluside heparan sulfate + UDP-galactose -> galacgalfuc12gal14acglcgalgluside heparan sulfate + H+ + UDP  (Golgi apparatus)
   Genes: B3GNT3
   MetaNetX MNXR96175

42. MAR08286, EC 2.4.1.69
   galacgalfuc12gal14acglcgalgluside heparan sulfate + GDP-L-fucose -> GDP + H+ + type III H glycolipid  (Golgi apparatus)
   Genes: FUT1 or FUT2
   MetaNetX MNXR99729

43. MAR08288, EC 2.4.1.40
   type III H glycolipid + UDP-N-acetyl-D-galactosamine -> H+ + type III A glycolipid + UDP  (Golgi apparatus)
   Genes: ABO
   KEGG R06197; MetaNetX MNXR95176

44. MAR08287, EC 2.4.1.-
   GDP-L-fucose + type II H glycolipid -> GDP + glycolipid + H+  (Golgi apparatus)
   Genes: FUT9
   MetaNetX MNXR99755

45. Alpha- (1, 3)-Fucosyltransferase, EC 2.4.1.152
   GDP-L-fucose + type II H glycolipid -> GDP + H+ + Ley Glycolipid  (Golgi apparatus)
   Genes: FUT9
   Evidence: PMID 10386598
   MetaNetX MNXR99751

46. MAR08322, EC 2.4.1.-
   GDP-L-fucose + lactoneotetraosylceramide -> GDP + H+ + lacto-N-fucopentaosyl-III-ceramide  (Golgi apparatus)
   Genes: FUT9
   MetaNetX MNXR99751

47. MAR08325, EC 2.4.99.10
   CMP-N-acetylneuraminate + lactoneotetraosylceramide -> CMP + H+ + sialyl-3-paragloboside  (Golgi apparatus)
   Genes: ST3GAL6
   MetaNetX MNXR104551

48. MAR08326, EC 2.4.1.-
   GDP-L-fucose + sialyl-3-paragloboside -> GDP + H+ + IV3NeuAc,III3Fuc-nLc4Cer  (Golgi apparatus)
   Genes: FUT9
   KEGG R06075; MetaNetX MNXR99753

49. MAR08327, EC 2.4.99.-
   CMP-N-acetylneuraminate + sialyl-3-paragloboside -> 3,8-LD1 + CMP + H+  (Golgi apparatus)
   Genes: ST8SIA5
   KEGG R06032; MetaNetX MNXR104590

Subsystem: Blood group biosynthesis